# Cardiolipin Biosynthesis CL(13:0/a-17:0/23:0/23:0) (SMP0196819)

Organism: Homo sapiens
Category: Metabolite Pathway / Metabolic

## Summary
Cardiolipin (CL) is an important component of the inner mitochondrial membrane where it constitutes about 20% of the total lipid composition. It is essential for the optimal function of numerous enzymes that are involved in mitochondrial energy metabolism (Wikipedia). Cardiolipin biosynthesis occurs mainly in the mitochondria, but there also exists an alternative synthesis route for CDP-diacylglycerol that takes place in the endoplasmic reticulum. This second route may supplement this pathway. All membrane-localized enzymes are coloured dark green in the image. First, dihydroxyacetone phosphate (or glycerone phosphate) from glycolysis is used by the cytosolic enzyme glycerol-3-phosphate dehydrogenase [NAD(+)] to synthesize sn-glycerol 3-phosphate. Second, the mitochondrial outer membrane enzyme glycerol-3-phosphate acyltransferase esterifies an acyl-group to the sn-1 position of sn-glycerol 3-phosphate to form 1-acyl-sn-glycerol 3-phosphate (lysophosphatidic acid or LPA). Third, the enzyme 1-acyl-sn-glycerol-3-phosphate acyltransferase converts LPA into phosphatidic acid (PA or 1,2-diacyl-sn-glycerol 3-phosphate) by esterifying an acyl-group to the sn-2 position of the glycerol backbone. PA is then transferred to the inner mitochondrial membrane to continue cardiolipin synthesis. Fourth, magnesium-dependent phosphatidate cytidylyltransferase catalyzes the conversion of PA into CDP-diacylglycerol. Fifth, CDP-diacylglycerol--glycerol-3-phosphate 3-phosphatidyltransferase synthesizes phosphatidylglycerophosphate (PGP). Sixth, phosphatidylglycerophosphatase and protein-tyrosine phosphatase dephosphorylates PGP to form phosphatidylglycerol (PG). Last, cardiolipin synthase catalyzes the synthesis of cardiolipin by transferring a phosphatidyl group from a second CDP-diacylglycerol to PG. It requires a divalent metal cation cofactor.

## References
PMID 16678169, PMID 21173190, PMID 22409430, PMID 18238778, PMID 16460752, PMID 24549054, PMID 7772607, PMID 14702039, PMID 17974005